Path2Models BMID000000140231: Amino sugar and nucleotide sugar metabolism
Organism: Mycoplasma hyopneumoniae (strain 7448)
13 reactions and 11 genes.
The model assigns no subsystems; reactions are grouped by the KEGG pathway of their KEGG reaction, so a group may be only a fragment of its pathway. Arrows are two-way because the pipeline did not curate directions.

1. N-Acetyl-D-glucosamine-6-phosphate amidohydrolase (MNXR542_i), EC 3.5.1.25
   H2O + N-acetyl-D-glucosamine 6-phosphate <=> acetate + 2-ammonio-2-deoxy-D-glucopyranose 6-phosphate(1-)  (intracellular)
   Genes: MHP7448_0572 or MetaCyc_GHZR_593_MONOMER
   KEGG R02059

2. D-glucosamine-6-phosphate aminohydrolase (ketol isomerizing) (MNXR37125_i), EC 3.5.99.6
   H2O + 2-ammonio-2-deoxy-D-glucopyranose 6-phosphate(1-) <=> NH4(+) + beta-D-fructofuranose 6-phosphate(2-)  (intracellular)
   Genes: MHP7448_0575 or MetaCyc_GHZR_596_MONOMER
   KEGG R00765

3. alpha-D-Glucose 6-phosphate ketol-isomerase (MNXR35757_i), EC 5.3.1.9
   beta-D-fructofuranose 6-phosphate(2-) <=> alpha-D-glucose 6-phosphate(2-)  (intracellular)
   Genes: MHP7448_0531 or MetaCyc_GHZR_552_MONOMER
   KEGG R02740

4. Protein-N(pai)-phosphohistidine:sugar N(pai)-phosphotransferase (MNXR15133_i), EC 2.7.1.69
   2 H(+) + alpha-D-glucose 6-phosphate(2-) + Protein histidine <=> D-glucopyranose + Protein N(pi)-phospho-L-histidine  (intracellular)
   Genes: MHP7448_0610
   KEGG R02738

5. Protein-N(pai)-phosphohistidine:sugar N(pai)-phosphotransferase (MNXR18215_i), EC 2.7.1.69
   2 H(+) + N-acetyl-beta-muramate 6-phosphate + Protein histidine <=> N-acetylmuramate + Protein N(pi)-phospho-L-histidine  (intracellular)
   Genes: MHP7448_0610
   KEGG R08559

6. Protein-N(pai)-phosphohistidine:sugar N(pai)-phosphotransferase (MNXR15961_i), EC 2.7.1.69
   2 H(+) + N-acetyl-D-glucosamine 6-phosphate + Protein histidine <=> N-acetyl-D-glucosamine + Protein N(pi)-phospho-L-histidine  (intracellular)
   Genes: MHP7448_0574
   KEGG R05199

7. ATP:alpha-D-glucose 6-phosphotransferase (MNXR14890_i), EC 2.7.1.1, 2.7.1.2
   H(+) + alpha-D-glucose 6-phosphate(2-) + ADP <=> ATP + alpha-D-glucose  (intracellular)
   Genes: MHP7448_0517
   KEGG R01786

8. Polyphosphate:D-glucose 6-phosphotransferase (MNXR14977_i), EC 2.7.1.63
   an oligophosphate + alpha-D-glucose <=> an oligophosphate + alpha-D-glucose 6-phosphate(2-)  (intracellular)
   Genes: MHP7448_0517
   KEGG R02189

9. D-mannose-6-phosphate aldose-ketose-isomerase (MNXR35641_i), EC 5.3.1.8
   beta-D-fructofuranose 6-phosphate(2-) <=> D-mannopyranose 6-phosphate(2-)  (intracellular)
   Genes: MHP7448_0494 or MetaCyc_GHZR_515_MONOMER
   KEGG R00772, R01819

10. D-mannose 6-phosphate 1,6-phosphomutase (MNXR4351_i), EC 5.4.2.8
   alpha-D-mannose 1-phosphate(2-) <=> D-mannopyranose 6-phosphate(2-)  (intracellular)
   KEGG R01818

11. L-glutamine:D-fructose-6-phosphate isomerase (deaminating) (MNXR37162_i), EC 2.6.1.16
   L-glutamine zwitterion + beta-D-fructofuranose 6-phosphate(2-) <=> 2-ammonio-2-deoxy-D-glucopyranose 6-phosphate(1-) + L-glutamate  (intracellular)
   Genes: MHP7448_0575
   KEGG R00768

12. acetyl-CoA:D-glucosamine-6-phosphate N-acetyltransferase (MNXR375_i), EC 2.3.1.4
   H(+) + CoA + N-acetyl-D-glucosamine 6-phosphate <=> acetyl-CoA(4-) + 2-ammonio-2-deoxy-D-glucopyranose 6-phosphate(1-)  (intracellular)
   Genes: MHP7448_0572
   KEGG R02058

13. GTP:alpha-D-mannose-1-phosphate guanylyltransferase (MNXR3412_i), EC 2.7.7.13
   H(+) + GTP + alpha-D-mannose 1-phosphate(2-) <=> diphosphate(3-) + GDP-alpha-D-mannose  (intracellular)
   KEGG R00885